One subsystem of MCF-7 (SysBioChalmers/EnzymeConstrained_humanModels), a genome-scale metabolic model of Homo sapiens: 29 reactions and 19 genes.

1. (No1)
   glucose-6-phosphate [endoplasmic reticulum] + NADP+ [endoplasmic reticulum] + 1.10668e-06 prot_P11413 [extracellular] -> glucono-1,5-lactone-6-phosphate [endoplasmic reticulum] + H+ [endoplasmic reticulum] + NADPH [endoplasmic reticulum]
   Genes: G6PD

2. (arm)
   glucono-1,5-lactone-6-phosphate + H+ + NADH -> pmet_HMR_8653  (endoplasmic reticulum)
   Genes: H6PD or PGLS

3. (arm)
   ribose-1-phosphate -> pmet_HMR_4354  (cytosol)
   Genes: PGM1 or PGM2

4. (No1)
   6-phospho-D-gluconate [cytosol] + NADP+ [cytosol] + 3.80518e-06 prot_P52209 [extracellular] -> CO2 [cytosol] + H+ [cytosol] + NADPH [cytosol] + ribulose-5-phosphate [cytosol]
   Genes: PGD

5. (reversible) (No1)
   ribulose-5-phosphate [cytosol] + 8.07494e-08 prot_P49247 [extracellular] -> ribose-5-phosphate [cytosol]
   Genes: RPIA

6. (arm)
   ATP + ribose-5-phosphate -> pmet_HMR_4052  (cytosol)
   Genes: PRPS2 or PRPS1

7. (No1)
   ribose-5-phosphate [cytosol] + 8.07494e-08 prot_P49247 [extracellular] -> ribulose-5-phosphate [cytosol]
   Genes: RPIA

8. (reversible) (No1)
   ribulose-5-phosphate [cytosol] + 3.91236e-08 prot_Q96AT9 [extracellular] -> D-xylulose-5-phosphate [cytosol]
   Genes: RPE

9. (No1)
   D-xylulose-5-phosphate [cytosol] + erythrose-4-phosphate [cytosol] + 1.19327e-05 prot_P29401 [extracellular] -> fructose-6-phosphate [cytosol] + GAP [cytosol]
   Genes: TKT

10. (reversible) (No1)
   fructose-6-phosphate [cytosol] + GAP [cytosol] + 1.19327e-05 prot_P29401 [extracellular] -> D-xylulose-5-phosphate [cytosol] + erythrose-4-phosphate [cytosol]
   Genes: TKT

11. (No1)
   D-xylulose-5-phosphate [cytosol] + 3.91236e-08 prot_Q96AT9 [extracellular] -> ribulose-5-phosphate [cytosol]
   Genes: RPE

12. (No1)
   D-xylulose-5-phosphate [cytosol] + ribose-5-phosphate [cytosol] + 1.19327e-05 prot_P29401 [extracellular] -> GAP [cytosol] + sedoheptulose-7-phosphate [cytosol]
   Genes: TKT

13. (No1)
   GAP [cytosol] + sedoheptulose-7-phosphate [cytosol] + 1.443e-05 prot_P37837 [extracellular] -> erythrose-4-phosphate [cytosol] + fructose-6-phosphate [cytosol]
   Genes: TALDO1

14. (reversible) (No1)
   erythrose-4-phosphate [cytosol] + fructose-6-phosphate [cytosol] + 1.443e-05 prot_P37837 [extracellular] -> GAP [cytosol] + sedoheptulose-7-phosphate [cytosol]
   Genes: TALDO1

15. (reversible) (No1)
   acetaldehyde [cytosol] + GAP [cytosol] + 0.00340136 prot_Q9Y315 [extracellular] -> 2-deoxy-D-ribose-5-phosphate [cytosol]
   Genes: DERA

16. (No1)
   2-deoxy-D-ribose-5-phosphate [cytosol] + 0.00340136 prot_Q9Y315 [extracellular] -> acetaldehyde [cytosol] + GAP [cytosol]
   Genes: DERA

17. (reversible) (No1)
   GAP [cytosol] + sedoheptulose-7-phosphate [cytosol] + 1.19327e-05 prot_P29401 [extracellular] -> D-xylulose-5-phosphate [cytosol] + ribose-5-phosphate [cytosol]
   Genes: TKT

18. (reversible) (arm)
   ribose-5-phosphate -> pmet_HMR_4354_REV  (cytosol)
   Genes: PGM1 or PGM2

19. (reversible) (arm)
   2-deoxy-D-ribose-5-phosphate -> pmet_HMR_4710_REV  (cytosol)
   Genes: PGM2 or ST20

20. (reversible) (arm)
   ATP + sedoheptulose-7-phosphate -> pmet_HMR_4567_REV  (cytosol)
   Genes: PFKP or PFKL or PFKM

21. (reversible) (arm)
   sedoheptulose-7-phosphate + UTP -> pmet_HMR_4568_REV  (cytosol)
   Genes: PFKP or PFKL or PFKM

22. (arm)
   ADP + sedoheptulose-1,7-bisphosphate -> pmet_HMR_4567  (cytosol)
   Genes: PFKP or PFKL or PFKM

23. (arm)
   sedoheptulose-1,7-bisphosphate + UDP -> pmet_HMR_4568  (cytosol)
   Genes: PFKP or PFKL or PFKM

24. (arm)
   2-deoxy-D-ribose-1-phosphate -> pmet_HMR_4710  (cytosol)
   Genes: PGM2 or ST20

25. (arm)
   ATP + deoxyribose -> pmet_HMR_8074  (cytosol)
   Genes: BABAM2 or RBKS

26. (reversible) (arm)
   glucose-6-phosphate + NAD+ -> pmet_HMR_8653_REV  (endoplasmic reticulum)
   Genes: H6PD or PGLS

27. (No1)
   glucono-1,5-lactone-6-phosphate [cytosol] + H+ [cytosol] + NADPH [cytosol] + 4.86476e-07 prot_P11413 [extracellular] -> glucose-6-phosphate [cytosol] + NADP+ [cytosol]
   Genes: G6PD

28. (reversible) (No1)
   glucose-6-phosphate [cytosol] + NADP+ [cytosol] + 1.10668e-06 prot_P11413 [extracellular] -> glucono-1,5-lactone-6-phosphate [cytosol] + H+ [cytosol] + NADPH [cytosol]
   Genes: G6PD

29. (arm)
   glucono-1,5-lactone-6-phosphate + H2O -> pmet_HMR_4625  (cytosol)
   Genes: H6PD or PGLS

Subsystem: Pentose phosphate pathway